A KEGG organism pathway
Organism: Aeromonas sp. CU5 (Prokaryotes > Bacteria > other Gammaproteobacteria > Aeromonas)
Derived from the reference map by orthology, which does not show that the pathway is active here.

Reactions:
Succinate <=> Fumarate. Quinone + Succinate <=> Hydroquinone + Fumarate (R02164, EC 1.3.5.1). Catalysed by succinate dehydrogenase flavoprotein subunit: CK911_05795; succinate dehydrogenase iron-sulfur subunit: sdhB (CK911_05800); succinate dehydrogenase cytochrome b subunit: CK911_05785; succinate dehydrogenase membrane anchor subunit: sdhD (CK911_05790); succinate dehydrogenase flavoprotein subunit: CK911_12145; succinate dehydrogenase iron-sulfur subunit: CK911_12150; succinate dehydrogenase subunit C: CK911_12155.
Fumarate <=> (S)-Malate. (S)-Malate <=> Fumarate + H2O (R01082, EC 4.2.1.2). Catalysed by fumarate hydratase, class I: CK911_06000.
Acetyl-CoA => Pyruvate. 2 Reduced ferredoxin + Acetyl-CoA + CO2 + 2 H+ <=> 2 Oxidized ferredoxin + Pyruvate + CoA (R01196, EC 1.2.7.1). Catalysed by pyruvate-ferredoxin/flavodoxin oxidoreductase: nifJ (CK911_10045).
Acetyl-CoA => Pyruvate. Pyruvate + CoA + Oxidized flavodoxin <=> Acetyl-CoA + CO2 + Reduced flavodoxin (R10866, EC 1.2.8.1). Catalysed by pyruvate-ferredoxin/flavodoxin oxidoreductase: nifJ.
Pyruvate => Phosphoenolpyruvate. ATP + Pyruvate + H2O <=> AMP + Phosphoenolpyruvate + Orthophosphate (R00199, EC 2.7.9.2). Catalysed by pyruvate, water dikinase: CK911_04750.
Phosphoenolpyruvate => Oxaloacetate. Orthophosphate + Oxaloacetate <=> H2O + Phosphoenolpyruvate + CO2 (R00345, EC 4.1.1.31). Catalysed by phosphoenolpyruvate carboxylase: CK911_14620.
Oxaloacetate => (S)-Malate. (S)-Malate + NAD+ <=> Oxaloacetate + NADH + H+ (R00342, EC 1.1.1.37). Catalysed by malate dehydrogenase: CK911_19830.

This pathway is Carbon fixation pathways in prokaryotes - Aeromonas sp. CU5.
KEGG pathway aem00720
Class: Metabolism > Energy metabolism

Carbon fixation is an important pathway for autotrophs living in various environments. Plants and cyanobacteria fix CO2 as organic compounds using solar energy mainly by the reductive pentose phosphate cycle (also called Calvin cycle, Calvin-Benson cycle, or Calvin-Benson-Bassham cycle). There are, at least, five additional carbon fixation pathways known to exist in autotrophic bacteria and archaea, which differ in reducing compounds, energy source, and oxygen sensitivity of enzymes. (i) The reductive citric acid cycle (Arnon-Buchanan cycle) is found in microaerophiles and anaerobes, such as green sulfur bacteria. In one complete turn of this cycle, four molecules of CO2 are fixed by the enzymes that are sensitive to oxygen, resulting in the production of one molecule of oxaloacetate, which is itself an intermediate of the cycle. (ii) The reductive acetyl-CoA pathway (Wood-Ljungdahl pathway) is found in strictly anaerobic bacteria and archaea (Proteobacteria, Planctomycetes, Spirochaetes, and Euryarchaeota), some of which are methane-forming. A bifunctional enzyme, carbon monoxide dehydrogenase/acetyl-CoA synthase, catalyzes the reactions from CO2 to CO and from CO2 to a methyl group, and then to generate acetyl-CoA. (iii) The 3-hydroxypropionate bicycle is found in some green non-sulphur bacteria of the family Chloroflexaceae. In one complete turn of this bicycle, three molecules of bicarbonate are converted into one molecule of pyruvate. In addition, this bicycle provides the secondary benefit of useful intermediates for biosynthesis: acetyl-CoA, glyoxylate, and succinyl-CoA. (iv) The hydroxypropionate-hydroxybutyrate cycle is found in aerobic Crenarchaeota, Acidianus, Metallosphaera, and Sulfolobales. Some of the intermediates and the carboxylation reactions are the same as in the 3-hydroxypropionate bicycle. One complete turn of this cycle generates two molecules of acetyl-CoA, one of which is reutilized in the the cycle and the other is removed for cell material biosynthesis. (v) The dicarboxylate-hydroxybutyrate cycle was named after its intermediates: succinate (a kind of dicarboxylate) and hydroxybutyrate. This cycle has been found only in Ignicoccus hospitals, a strictly anaerobic hyperthermophilic archaea. Recent genome study suggests that this cycle may exist in Desulfurococcales (to which Ignicoccus belongs) and Thermoproteales (a taxon close to the origin of archaea). The first half of the cycle, from acetyl-CoA to succinate-CoA, corresponds to the reductive citric acid cycle and the latter half of the cycle, from succinate-CoA to two molecules of acetyl-CoA, corresponds to the hydroxypropionate-hydroxybutyrate cycle.

Modules complete in this genome:
Phosphate acetyltransferase-acetate kinase pathway, acetyl-CoA => acetate (M00579)
